One subsystem of YH_bin_16_pep (JianfengLiu1/Biohydrogen_GEMs_iMeta), a genome-scale metabolic model of an organism or community that the file does not name: 9 reactions and 10 genes.
The model file names no subsystems; reactions are grouped by the subsystem or pathway that their identifiers have in BiGG, VMH, KEGG or MetaCyc, so a group may be only a fragment of its pathway.

reaction | equation | compartment | EC | gene rule | PMID
FRD | Flavin adenine dinucleotide reduced + Fumarate -> Flavin adenine dinucleotide oxidized + Succinate | cytosol | 1.3.5.1 | YH_bin_16_GM000440 | -
Fumarate reductase | Fumarate + Menaquinol 8 -> Menaquinone 8 + Succinate | cytosol | - | YH_bin_16_GM000440 | -
Fumarase | Fumarate + H2O <-> L-Malate | cytosol | 4.2.1.2 | YH_bin_16_GM001091 or (YH_bin_16_GM001090 and YH_bin_16_GM001091) | -
Succinate dehydrogenase | Flavin adenine dinucleotide reduced + Fumarate -> Flavin adenine dinucleotide oxidized + Succinate | cytosol | 1.3.5.1 | YH_bin_16_GM000440 | -
Aconitate hydratase | Citrate <-> Isocitrate | cytosol | 4.2.1.3 | YH_bin_16_GM000162 and YH_bin_16_GM000411 | -
Isocitrate dehydrogenase (NADP) | Isocitrate + Nicotinamide adenine dinucleotide phosphate <-> 2-Oxoglutarate + CO2 + Nicotinamide adenine dinucleotide phosphate - reduced | cytosol | 1.1.1.42 | YH_bin_16_GM000410 | -
2-Oxogluterate dehydrogenase | 2-Oxoglutarate + Coenzyme A + Nicotinamide adenine dinucleotide -> CO2 + Nicotinamide adenine dinucleotide - reduced + Succinyl-CoA | cytosol | 1.2.1.52, 1.2.4.2, 1.8.1.4, 2.3.1.61 | YH_bin_16_GM000315 | -
Citrate lyase | Citrate -> Acetate + Oxaloacetate | cytosol | 4.1.3.6 | YH_bin_16_GM000407 or YH_bin_16_GM000408 or (YH_bin_16_GM000407 and YH_bin_16_GM000408) | -
Citrate synthase | Acetyl-CoA + H2O + Oxaloacetate -> Citrate + Coenzyme A + H+ | cytosol | 2.3.3.1, 2.3.3.16, 2.3.3.3 | YH_bin_16_GM000973 | -

Genes: YH_bin_16_GM000162, YH_bin_16_GM000411, YH_bin_16_GM000315, YH_bin_16_GM000407, YH_bin_16_GM000408, YH_bin_16_GM000973, YH_bin_16_GM000440, YH_bin_16_GM001091, YH_bin_16_GM001090, YH_bin_16_GM000410

Subsystem: Citric Acid Cycle